One subsystem of Path2Models BMID000000140886, a genome-scale metabolic model of Salmonella typhimurium (strain D23580): 32 reactions and 59 genes.
The model assigns no subsystems; reactions are grouped by the KEGG pathway of their KEGG reaction, so a group may be only a fragment of its pathway. Arrows are two-way because the pipeline did not curate directions.

- H2O + L-glutamine zwitterion + 5-phosphoribosyl diphosphate <-> diphosphate(3-) + 5-phosphonato-D-ribosylaminium(1-) + L-glutamate in the intracellular. 5-phosphoribosylamine:diphosphate phospho-alpha-D-ribosyltransferase (glutamate-amidating) (EC 2.4.2.14), encoded by STMMW_23841 or MetaCyc_GH9O_607_MONOMER.
- H2O + 2 ATP + L-glutamine zwitterion + bicarbonate <-> 2 H(+) + carbamoyl phosphate(2-) + 2 ADP + L-glutamate + phosphate in the intracellular. hydrogen-carbonate:L-glutamine amido-ligase (ADP-forming, carbamate-phosphorylating) (EC 6.3.5.5), encoded by STMMW_00681 or STMMW_00691 or MetaCyc_GH9O_81_MONOMER or MetaCyc_GH9O_82_MONOMER.
- H(+) + N-carbamoyl-L-aspartate(2-) + phosphate <-> carbamoyl phosphate(2-) + L-aspartate(1-) in the intracellular. carbamoyl-phosphate:L-aspartate carbamoyltransferase (EC 2.1.3.2), encoded by STMMW_44041 or STMMW_44051 or MetaCyc_GH9O_5602_MONOMER or MetaCyc_GH9O_5603_MONOMER.
- H(+) + IMP(2-) + L-aspartate(1-) + GTP <-> 2 H(+) + GDP(2-) + N(6)-(1,2-dicarboxylatoethyl)-AMP(4-) + phosphate in the intracellular. IMP:L-aspartate ligase (GDP-forming) (EC 6.3.4.4), encoded by STMMW_43101 or MetaCyc_GH9O_5488_MONOMER.
- AMP + fumarate(2-) <-> N(6)-(1,2-dicarboxylatoethyl)-AMP(4-) in the intracellular. N6-(1,2-dicarboxyethyl)AMP AMP-lyase (fumarate-forming) (EC 4.3.2.2), encoded by STMMW_12421 or MetaCyc_GH9O_2279_MONOMER.
- H(+) + diphosphate(3-) + AMP + L-asparagine zwitterion <-> NH4(+) + ATP + L-aspartate(1-) in the intracellular. L-aspartate:ammonia ligase (AMP-forming) (EC 6.3.1.1, 6.3.5.4), encoded by STMMW_38611 or STMMW_07381 or STMMW_13011 or STMMW_30671 or STMMW_35871 or MetaCyc_GH9O_2859_MONOMER or MetaCyc_GH9O_4811_MONOMER.
- H2O + ATP + L-glutamine zwitterion + L-aspartate(1-) <-> H(+) + diphosphate(3-) + AMP + L-asparagine zwitterion + L-glutamate in the intracellular. L-aspartate:L-glutamine amido-ligase (AMP-forming) (EC 6.3.5.4), encoded by STMMW_07381 or STMMW_13011 or STMMW_30671 or STMMW_35871 or STMMW_38611 or STMMW_33291 or STMMW_33301 or MetaCyc_GH9O_2859_MONOMER or MetaCyc_GH9O_4811_MONOMER.
- NH4(+) + L-aspartate(1-) <-> L-asparagine zwitterion + H2O in the intracellular. L-Asparagine amidohydrolase (EC 3.5.1.1, 3.5.1.38, 3.5.5.4), encoded by STMMW_13011 or STMMW_30671 or STMMW_35871 or STMMW_07381 or STMMW_38611 or MetaCyc_GH9O_2047_MONOMER or MetaCyc_GH9O_2647_MONOMER or MetaCyc_GH9O_3861_MONOMER.
- pyruvate + L-glutamate <-> 2-oxoglutarate + L-alanine zwitterion in the intracellular. L-Alanine:2-oxoglutarate aminotransferase (EC 2.6.1.2), encoded by STMMW_23531.
- H(+) + 2-oxoglutarate + L-glutamine zwitterion + NADPH <-> NADP(+) + 2 L-glutamate in the intracellular. L-Glutamate:NADP+ oxidoreductase (transaminating) (EC 1.4.1.13), encoded by STMMW_33291 or STMMW_33301 or STMMW_13061 or STMMW_17871 or STMMW_07381 or MetaCyc_GH9O_4143_MONOMER or MetaCyc_GH9O_4144_MONOMER.
- H(+) + NADH(2-) + 2-oxoglutarate + L-glutamine zwitterion <-> NAD(+) + 2 L-glutamate in the intracellular. L-glutamate:NAD+ oxidoreductase (transaminating) (EC 1.4.1.14), encoded by STMMW_33291 or STMMW_33301 or STMMW_13061 or STMMW_17871 or STMMW_07381 or MetaCyc_GH9O_4143_MONOMER or MetaCyc_GH9O_4144_MONOMER.
- H2O + NAD(+) + L-glutamate <-> H(+) + NADH(2-) + NH4(+) + 2-oxoglutarate in the intracellular. L-glutamate:NAD+ oxidoreductase (deaminating) (EC 1.4.1.2, 1.4.1.3, 1.4.1.4), encoded by STMMW_17871 or STMMW_13061 or STMMW_33291 or STMMW_33301 or MetaCyc_GH9O_2041_MONOMER.
- H2O + NADP(+) + L-glutamate <-> H(+) + NH4(+) + 2-oxoglutarate + NADPH in the intracellular. L-Glutamate:NADP+ oxidoreductase (deaminating) (EC 1.4.1.13, 1.4.1.2, 1.4.1.3, 1.4.1.4), encoded by STMMW_17871 or STMMW_13061 or STMMW_33291 or STMMW_33301 or MetaCyc_GH9O_2041_MONOMER or MetaCyc_GH9O_4143_MONOMER or MetaCyc_GH9O_4144_MONOMER.
- 4-oxobutanoate + L-glutamate <-> 4-aminobutanoate + 2-oxoglutarate in the intracellular. 4-aminobutanoate:2-oxoglutarate aminotransferase (EC 2.6.1.19), encoded by STMMW_27591 or MetaCyc_GH9O_3460_MONOMER.
- 4-oxobutanoate + L-alanine zwitterion <-> 4-aminobutanoate + pyruvate in the intracellular. 4-aminobutyrate transaminase (pyruvate dependent) (EC 2.6.1.-, 2.6.1.96), encoded by STMMW_27591.
- pyruvate + glycine <-> L-alanine zwitterion + glyoxylate in the intracellular. L-Alanine:glyoxylate aminotransferase (EC 2.6.1.44), encoded by STMMW_23531.
- H2O + L-alanine zwitterion + NAD(+) <-> H(+) + NADH(2-) + NH4(+) + pyruvate in the intracellular. L-Alanine:NAD+ oxidoreductase (deaminating) (EC 1.4.1.1), encoded by STMMW_23531.
- 2 H(+) + NADH(2-) + succinate(2-) <-> 4-oxobutanoate + H2O + NAD(+) in the intracellular. Succinate-semialdehyde:NAD+ oxidoreductase (EC 1.2.1.16, 1.2.1.24), encoded by STMMW_27581 or STMMW_44661.
- 2 H2O + (S)-1-pyrroline-5-carboxylate + NAD(+) <-> H(+) + NADH(2-) + L-glutamate in the intracellular. (S)-1-pyrroline-5-carboxylate:NAD+ oxidoreductase (EC 1.5.1.-, 1.5.1.12), encoded by STMMW_11331.
- H(+) + L-glutamine zwitterion + ADP + phosphate <-> NH4(+) + ATP + L-glutamate in the intracellular. L-Glutamate:ammonia ligase (ADP-forming) (EC 6.3.1.2), encoded by STMMW_39711 or STMMW_15251 or MetaCyc_GH9O_4960_MONOMER.
- H2O + L-glutamine zwitterion <-> NH4(+) + L-glutamate in the intracellular. L-Glutamine amidohydrolase (EC 1.4.1.13, 1.4.7.1, 3.5.1.2, 3.5.1.38, 4.3.3.6, 6.3.5.4, 6.3.5.5), encoded by STMMW_15251 or STMMW_39711 or MetaCyc_GH9O_81_MONOMER or MetaCyc_GH9O_82_MONOMER or MetaCyc_GH9O_1776_MONOMER or MetaCyc_GH9O_2859_MONOMER or MetaCyc_GH9O_4143_MONOMER or MetaCyc_GH9O_4144_MONOMER or MetaCyc_GH9O_4811_MONOMER.
- 2 H2O + (S)-1-pyrroline-5-carboxylate + NADP(+) <-> H(+) + NADPH + L-glutamate in the intracellular. (S)-1-pyrroline-5-carboxylate:NADP+ oxidoreductase (EC 1.5.1.12), encoded by STMMW_11331 or MetaCyc_GH9O_2420_MONOMER.
- L-glutamine zwitterion + beta-D-fructofuranose 6-phosphate(2-) <-> 2-ammonio-2-deoxy-D-glucopyranose 6-phosphate(1-) + L-glutamate in the intracellular. L-glutamine:D-fructose-6-phosphate isomerase (deaminating) (EC 2.6.1.16), encoded by STMMW_38461 or STMMW_07421 or STMMW_12301 or MetaCyc_GH9O_4792_MONOMER.
- oxaloacetate + L-glutamate <-> 2-oxoglutarate + L-aspartate(1-) in the intracellular. L-Aspartate:2-oxoglutarate aminotransferase (EC 2.6.1.1), encoded by STMMW_23531 or MetaCyc_GH9O_5222_MONOMER.
- D-aspartate(1-) <-> L-aspartate(1-) in the intracellular. aspartate racemase (EC 5.1.1.13), encoded by STMMW_44561.
- H2O + dioxygen + L-aspartate(1-) <-> NH4(+) + hydrogen peroxide + oxaloacetate in the intracellular. L-Aspartic acid:oxygen oxidoreductase (deaminating) (EC 1.4.3.15, 1.4.3.16, 1.4.3.2), encoded by STMMW_26611.
- NH4(+) + fumarate(2-) <-> L-aspartate(1-) in the intracellular. L-Aspartate ammonia-lyase (EC 3.5.1.38, 4.3.1.1), encoded by STMMW_42751 or MetaCyc_GH9O_5444_MONOMER.
- H(+) + diphosphate(3-) + AMP + (N(omega)-L-arginino)succinate(1-) <-> L-citrulline zwitterion + ATP + L-aspartate(1-) in the intracellular. L-Citrulline:L-aspartate ligase (AMP-forming) (EC 6.3.4.5), encoded by STMMW_32891 or MetaCyc_GH9O_4092_MONOMER.
- pyruvate + L-aspartate(1-) <-> L-alanine zwitterion + oxaloacetate in the intracellular. L-alanine:oxaloacetate aminotransferase (EC 2.6.1.12), encoded by STMMW_23531.
- 3 H(+) + carbamoyl phosphate(2-) + 2 ADP + phosphate <-> CO(2) + NH4(+) + H2O + 2 ATP in the intracellular. Carbon-dioxide:ammonia ligase (ADP-forming,carbamate-phosphorylating) (EC 6.3.4.16), encoded by STMMW_06001 or STMMW_44111 or MetaCyc_GH9O_81_MONOMER or MetaCyc_GH9O_82_MONOMER.
- 2 H(+) + succinate(2-) + NADPH <-> 4-oxobutanoate + H2O + NADP(+) in the intracellular. Succinate-semialdehyde:NADP+ oxidoreductase (EC 1.2.1.16, 1.2.1.79), encoded by STMMW_27581 or STMMW_44661 or MetaCyc_GH9O_1777_MONOMER or MetaCyc_GH9O_3459_MONOMER.
- L-argininium(1+) + fumarate(2-) <-> (N(omega)-L-arginino)succinate(1-) in the intracellular. 2-(Nomega-L-arginino)succinate arginine-lyase (fumarate-forming) (EC 4.3.2.1), encoded by STMMW_40881 or MetaCyc_GH9O_5098_MONOMER.

Subsystem: Alanine, aspartate and glutamate metabolism